EMBL GEMs Lactobacillus amylolyticus L6: Carbohydrates and related molecules
Organism: Lactobacillus amylolyticus L6
9 reactions and 6 genes.
The model file names no subsystems; reactions are grouped by the subsystem or pathway that their identifiers have in BiGG, VMH, KEGG or MetaCyc, so a group may be only a fragment of its pathway.

1. Beta glucosidase  cellobiose (BG_CELLB), EC 3.2.1.21, 3.2.1.74
   H2O + Cellobiose → 2 D-Glucose  (extracellular space)
   Genes: WP_080881742.1

2. Beta glucosidase  methyl alpha D glucoside (BG_MADG), EC 3.2.1.21
   H2O + Alpha Methyl D glucoside → D-Glucose + Methanol  (extracellular space)
   Genes: WP_080881742.1

3. Beta glucosidase (BG_MBDG), EC 3.2.1.21
   H2O + Beta Methylglucoside → D-Glucose + Methanol  (extracellular space)
   Genes: WP_080881742.1

4. Glyoxalate carboligase (GLXCBL), EC 4.1.1.47
   2 Glyoxylate + H+ → CO2 + 2 Hydroxy 3 oxopropanoate  (cytosol)
   Genes: WP_080881879.1

5. 2 hydroxy 3 oxopropionate reductase  NAD (HOXPRx), EC 1.1.1, 1.1.1.60
   (R)-Glycerate + Nicotinamide adenine dinucleotide ⇌ H+ + Nicotinamide adenine dinucleotide - reduced + 2 Hydroxy 3 oxopropanoate  (cytosol)

6. Gluconokinase (GNKr), EC 2.7.1.12
   ATP + D Gluconate → 6-Phospho-D-gluconate + ADP + H+  (cytosol)
   Genes: WP_080881160.1

7. Maltodextrin glucosidase  dextrin (MLTG6)
   2 H2O + Dextrin → 2 D-Glucose  (cytosol)
   Genes: WP_080881968.1

8. B phosphoglucomutase (PGMT_B), EC 5.4.2.6
   Beta D glucose 6 phosphate ⇌ Beta D Glucose 1 phosphate  (cytosol)
   Genes: WP_080881815.1

9. Salicin 6 phosphate glucohydrolase (S6PG), EC 3.2.1.86
   H2O + Salicin 6-phosphate → D-Glucose 6-phosphate + 2 Hydroxymethyl phenol  (cytosol)
   Genes: WP_080881446.1